Pathway: Citrate cycle (TCA cycle) - Alkalihalobacillus sp. AL-G
KEGG pathway alkg00020
Organism: Alkalihalobacillus sp. AL-G (Prokaryotes > Bacteria > Bacilli > Alkalihalobacillus)
Derived from the reference map by orthology, which does not show that the pathway is active here.
Only part of this genome's gene assignments is listed here.
Class: Metabolism > Carbohydrate metabolism

The citrate cycle (TCA cycle, Krebs cycle) is an important aerobic pathway for the final steps of the oxidation of carbohydrates and fatty acids. The cycle starts with acetyl-CoA, the activated form of acetate, derived from glycolysis and pyruvate oxidation for carbohydrates and from beta oxidation of fatty acids. The two-carbon acetyl group in acetyl-CoA is transferred to the four-carbon compound of oxaloacetate to form the six-carbon compound of citrate. In a series of reactions two carbons in citrate are oxidized to CO2 and the reaction pathway supplies NADH for use in the oxidative phosphorylation and other metabolic processes. The pathway also supplies important precursor metabolites including 2-oxoglutarate. At the end of the cycle the remaining four-carbon part is transformed back to oxaloacetate. According to the genome sequence data, many organisms seem to lack genes for the full cycle, but contain genes for specific segments.

## Citrate cycle, second carbon oxidation, 2-oxoglutarate => oxaloacetate (module M00011, complete in this genome)
Step 1: 2-Oxoglutarate + Enzyme N6-(lipoyl)lysine => [Dihydrolipoyllysine-residue succinyltransferase] S-succinyldihydrolipoyllysine. 2-Oxoglutarate + Thiamin diphosphate <=> 3-Carboxy-1-hydroxypropyl-ThPP + CO2 (R00621, EC 1.2.4.2). Catalysed by 2-oxoglutarate dehydrogenase E1 component: MOJ78_11705. Then: 3-Carboxy-1-hydroxypropyl-ThPP + Enzyme N6-(lipoyl)lysine <=> [Dihydrolipoyllysine-residue succinyltransferase] S-succinyldihydrolipoyllysine + Thiamin diphosphate (R03316, EC 1.2.4.2). Catalysed by 2-oxoglutarate dehydrogenase E1 component: MOJ78_11705. Alternatively: 2-Oxoglutarate + Enzyme N6-(lipoyl)lysine <=> [Dihydrolipoyllysine-residue succinyltransferase] S-succinyldihydrolipoyllysine + CO2 (R01700, EC 1.2.4.2). Catalysed by 2-oxoglutarate dehydrogenase E1 component: MOJ78_11705.
Step 2: [Dihydrolipoyllysine-residue succinyltransferase] S-succinyldihydrolipoyllysine <=> Succinyl-CoA + Enzyme N6-(dihydrolipoyl)lysine. Succinyl-CoA + Enzyme N6-(dihydrolipoyl)lysine <=> CoA + [Dihydrolipoyllysine-residue succinyltransferase] S-succinyldihydrolipoyllysine (R02570, EC 2.3.1.61). Catalysed by 2-oxoglutarate dehydrogenase E2 component (dihydrolipoamide succinyltransferase): odhB (MOJ78_11710).
Step 3: Enzyme N6-(dihydrolipoyl)lysine <=> Enzyme N6-(lipoyl)lysine. Enzyme N6-(dihydrolipoyl)lysine + NAD+ <=> Enzyme N6-(lipoyl)lysine + NADH + H+ (R07618, EC 1.8.1.4). Catalysed by dihydrolipoyl dehydrogenase: lpdA (MOJ78_04420), lpdA (MOJ78_09010), lpdA (MOJ78_13120).
- Alternative to steps 1-2: 2-Oxoglutarate <=> Succinyl-CoA. 2 Reduced ferredoxin + Succinyl-CoA + CO2 + 2 H+ <=> 2 Oxidized ferredoxin + 2-Oxoglutarate + CoA (R01197, EC 1.2.7.11, 1.2.7.3). Catalysed by 2-oxoglutarate/2-oxoacid ferredoxin oxidoreductase subunit alpha: MOJ78_10225; 2-oxoglutarate/2-oxoacid ferredoxin oxidoreductase subunit beta: MOJ78_10230.
Step 4: Succinyl-CoA <=> Succinate. ATP + Succinate + CoA <=> ADP + Orthophosphate + Succinyl-CoA (R00405, EC 6.2.1.5). Catalysed by succinyl-CoA synthetase alpha subunit: sucD (MOJ78_09755); succinyl-CoA synthetase beta subunit: sucC (MOJ78_09750).
Step 5: Succinate <=> Fumarate. Quinone + Succinate <=> Hydroquinone + Fumarate (R02164, EC 1.3.5.1). Catalysed by succinate dehydrogenase flavoprotein subunit: sdhA (MOJ78_14855); succinate dehydrogenase iron-sulfur subunit: sdhB (MOJ78_14850); succinate dehydrogenase cytochrome b subunit: MOJ78_14860.
Step 6: Fumarate <=> (S)-Malate. Reaction R01082.
Step 7: (S)-Malate <=> Oxaloacetate. (S)-Malate + NAD+ <=> Oxaloacetate + NADH + H+ (R00342, EC 1.1.1.37). Catalysed by malate dehydrogenase: mdh (MOJ78_15160).

## Citrate cycle, first carbon oxidation, oxaloacetate => 2-oxoglutarate (module M00010, complete in this genome)
Step 1: Oxaloacetate + Acetyl-CoA <=> Citrate. Citrate + CoA <=> Acetyl-CoA + H2O + Oxaloacetate (R00351, EC 2.3.3.5). Catalysed by 2-methylcitrate synthase: citZ (MOJ78_15170).
Step 2: Citrate <=> Isocitrate. Citrate <=> cis-Aconitate + H2O (R01325, EC 4.2.1.3). Catalysed by aconitate hydratase A / 2-methylisocitrate dehydratase: acnA (MOJ78_10490). Then: Isocitrate <=> cis-Aconitate + H2O (R01900, EC 4.2.1.3). Catalysed by aconitate hydratase A / 2-methylisocitrate dehydratase: acnA. Alternatively: Citrate <=> Isocitrate (R01324, EC 4.2.1.3). Catalysed by aconitate hydratase A / 2-methylisocitrate dehydratase: acnA.
Step 3: Isocitrate => 2-Oxoglutarate. Isocitrate + NADP+ <=> Oxalosuccinate + NADPH + H+ (R01899, EC 1.1.1.42). Catalysed by isocitrate dehydrogenase: icd (MOJ78_15165). Then: Oxalosuccinate <=> 2-Oxoglutarate + CO2 (R00268, EC 1.1.1.42). Catalysed by isocitrate dehydrogenase: icd. Alternatively: Isocitrate + NADP+ <=> 2-Oxoglutarate + CO2 + NADPH + H+ (R00267, EC 1.1.1.42). Catalysed by isocitrate dehydrogenase: icd.

## Pyruvate oxidation, pyruvate => acetyl-CoA (module M00307, complete in this genome)
Step 1: Pyruvate + Thiamin diphosphate => 2-(alpha-Hydroxyethyl)thiamine diphosphate. Pyruvate + Thiamin diphosphate <=> 2-(alpha-Hydroxyethyl)thiamine diphosphate + CO2 (R00014, EC 1.2.4.1). Catalysed by pyruvate dehydrogenase E1 component subunit alpha: pdhA (MOJ78_04405), pdhA (MOJ78_08995); pyruvate dehydrogenase E1 component subunit beta: MOJ78_04410.
Step 2: 2-(alpha-Hydroxyethyl)thiamine diphosphate + Enzyme N6-(lipoyl)lysine <=> [Dihydrolipoyllysine-residue acetyltransferase] S-acetyldihydrolipoyllysine + Thiamin diphosphate (R03270, EC 1.2.4.1). Catalysed by pyruvate dehydrogenase E1 component subunit alpha: pdhA; pyruvate dehydrogenase E1 component subunit beta: MOJ78_04410.
Step 3: [Dihydrolipoyllysine-residue acetyltransferase] S-acetyldihydrolipoyllysine <=> Acetyl-CoA + Enzyme N6-(dihydrolipoyl)lysine. Acetyl-CoA + Enzyme N6-(dihydrolipoyl)lysine <=> CoA + [Dihydrolipoyllysine-residue acetyltransferase] S-acetyldihydrolipoyllysine (R02569, EC 2.3.1.12). Catalysed by pyruvate dehydrogenase E2 component (dihydrolipoyllysine-residue acetyltransferase): MOJ78_09005.
- Alternative to steps 1-3: Pyruvate => Acetyl-CoA. Pyruvate + CoA + NAD+ <=> Acetyl-CoA + CO2 + NADH + H+ (R00209, EC 1.2.1.104). Catalysed by pyruvate dehydrogenase E1 component subunit alpha: pdhA; pyruvate dehydrogenase E1 component subunit beta: MOJ78_04410; dihydrolipoyl dehydrogenase: lpdA; pyruvate dehydrogenase E2 component (dihydrolipoyllysine-residue acetyltransferase): MOJ78_09005. Alternatively: 2 Reduced ferredoxin + Acetyl-CoA + CO2 + 2 H+ <=> 2 Oxidized ferredoxin + Pyruvate + CoA (R01196, EC 1.2.7.11). Catalysed by 2-oxoglutarate/2-oxoacid ferredoxin oxidoreductase subunit alpha: MOJ78_10225; 2-oxoglutarate/2-oxoacid ferredoxin oxidoreductase subunit beta: MOJ78_10230.
Step 4: Enzyme N6-(dihydrolipoyl)lysine <=> Enzyme N6-(lipoyl)lysine. Reaction R07618 (lpdA), as in step 3 of module M00011.

## Further reactions
- Oxaloacetate => Phosphoenolpyruvate. ATP + Oxaloacetate <=> ADP + Phosphoenolpyruvate + CO2 (R00341, EC 4.1.1.49). Catalysed by phosphoenolpyruvate carboxykinase (ATP): pckA (MOJ78_15755).
- Pyruvate => Oxaloacetate. ATP + Pyruvate + HCO3- <=> ADP + Orthophosphate + Oxaloacetate (R00344, EC 6.4.1.1). Catalysed by pyruvate carboxylase: pyc (MOJ78_09135).

## Modules complete in this genome
- Citrate cycle, first carbon oxidation, oxaloacetate => 2-oxoglutarate (M00010)
- Citrate cycle, second carbon oxidation, 2-oxoglutarate => oxaloacetate (M00011)
- Gluconeogenesis, oxaloacetate => fructose-6P (M00003)
- Pyruvate oxidation, pyruvate => acetyl-CoA (M00307)
- Methylcitrate cycle (M00982)
